Alanine and aspartate metabolism in an organism or community that the file does not name
Subsystem of Pseudomonas_E_yamanorum_MAG_02_testmultiplegenomes (TheMEMOLab/SalmonMicrobialGenomeAtlas_SMGA), a genome-scale metabolic model of an organism or community that the file does not name. It holds 10 reactions and 31 genes.

reaction | equation | compartment | EC | gene rule | PMID
L_ALAOPAT: ala-L[c]:3-oxopropanoate aminotransferase | 2-methyl-3-oxopropanoate + L-alanine ⇌ (S)-3-aminoisobutyric acid + Pyruvate | cytosol | - | Pseudomonas_E_yamanorum_MAG_02__testmultiplegenomes.RAST.CDS.2807 or Pseudomonas_E_yamanorum_MAG_02__testmultiplegenomes.RAST.CDS.2465 or Pseudomonas_E_yamanorum_MAG_02__testmultiplegenomes.RAST.CDS.521 or Pseudomonas_E_yamanorum_MAG_02__testmultiplegenomes.RAST.CDS.4510 | -
THAAL: threo-3-hydroxy-L-aspartate ammonia-lyase | threo-3-Hydroxy-L-aspartate ⇌ Ammonium + Oxaloacetate | cytosol | - | Pseudomonas_E_yamanorum_MAG_02__testmultiplegenomes.RAST.CDS.1575 | -
ASPTA: Aspartate Transaminase | 2-Oxoglutarate + L-aspartate ⇌ L-glutamate + Oxaloacetate | cytosol | 2.6.1.1 | Pseudomonas_E_yamanorum_MAG_02__testmultiplegenomes.RAST.CDS.2018 or (Pseudomonas_E_yamanorum_MAG_02__testmultiplegenomes.RAST.CDS.2179 or Pseudomonas_E_yamanorum_MAG_02__testmultiplegenomes.RAST.CDS.3425 or Pseudomonas_E_yamanorum_MAG_02__testmultiplegenomes.RAST.CDS.669) or (Pseudomonas_E_yamanorum_MAG_02__testmultiplegenomes.RAST.CDS.173 or Pseudomonas_E_yamanorum_MAG_02__testmultiplegenomes.RAST.CDS.738 or Pseudomonas_E_yamanorum_MAG_02__testmultiplegenomes.RAST.CDS.1840 or Pseudomonas_E_yamanorum_MAG_02__testmultiplegenomes.RAST.CDS.2747 or Pseudomonas_E_yamanorum_MAG_02__testmultiplegenomes.RAST.CDS.1327 or Pseudomonas_E_yamanorum_MAG_02__testmultiplegenomes.RAST.CDS.1377 or Pseudomonas_E_yamanorum_MAG_02__testmultiplegenomes.RAST.CDS.1756 or Pseudomonas_E_yamanorum_MAG_02__testmultiplegenomes.RAST.CDS.3205 or Pseudomonas_E_yamanorum_MAG_02__testmultiplegenomes.RAST.CDS.4560 or Pseudomonas_E_yamanorum_MAG_02__testmultiplegenomes.RAST.CDS.1350 or Pseudomonas_E_yamanorum_MAG_02__testmultiplegenomes.RAST.CDS.1956) | -
ALAALA: D-alanine--D-alanine ligase (EC 6.3.2.4) | 2 D-alanine + ATP → ADP + D-Alanyl-D-alanine + H+ + phosphate | cytosol | - | Pseudomonas_E_yamanorum_MAG_02__testmultiplegenomes.RAST.CDS.4429 | -
ALAALAD: D-alanine-D-alanine dipeptidase | D-Alanyl-D-alanine + H2O → 2 D-alanine | cytosol | 3.4.13.22 | Pseudomonas_E_yamanorum_MAG_02__testmultiplegenomes.RAST.CDS.3637 | -
ARGSL: Argininosuccinate Lyase | N(omega)-(L-Arginino)succinate ⇌ L-arginine + Fumarate | cytosol | 4.3.2.1 | Pseudomonas_E_yamanorum_MAG_02__testmultiplegenomes.RAST.CDS.843 or Pseudomonas_E_yamanorum_MAG_02__testmultiplegenomes.RAST.CDS.101 or Pseudomonas_E_yamanorum_MAG_02__testmultiplegenomes.RAST.CDS.2392 | -
ARGSS: Argininosuccinate Synthase | L-aspartate + ATP + L-citrulline → AMP + N(omega)-(L-Arginino)succinate + H+ + Diphosphate | cytosol | 6.3.4.5 | Pseudomonas_E_yamanorum_MAG_02__testmultiplegenomes.RAST.CDS.3308 | -
ASNS1: Asparagine Synthase (Glutamine-Hydrolysing) | L-aspartate + ATP + L-glutamine + H2O → AMP + L-asparagine + L-glutamate + H+ + Diphosphate | cytosol | 6.3.5.4 | Pseudomonas_E_yamanorum_MAG_02__testmultiplegenomes.RAST.CDS.916 or Pseudomonas_E_yamanorum_MAG_02__testmultiplegenomes.RAST.CDS.98 | -
r0127: L-Asparagine Amidohydrolase / Cyanoamino Acid Metabolism / Nitrogen Metabolism Ec:3.5.1.1 Ec:3.5.1.38 | L-asparagine + H2O → L-aspartate + Ammonium | cytosol | - | Pseudomonas_E_yamanorum_MAG_02__testmultiplegenomes.RAST.CDS.304 | -
ASPT: L-aspartase | L-aspartate → Fumarate + Ammonium | cytosol | 4.3.1.1 | Pseudomonas_E_yamanorum_MAG_02__testmultiplegenomes.RAST.CDS.4796 or Pseudomonas_E_yamanorum_MAG_02__testmultiplegenomes.RAST.CDS.1587 | -

Genes: Pseudomonas_E_yamanorum_MAG_02__testmultiplegenomes.RAST.CDS.4429, Pseudomonas_E_yamanorum_MAG_02__testmultiplegenomes.RAST.CDS.3637, Pseudomonas_E_yamanorum_MAG_02__testmultiplegenomes.RAST.CDS.843, Pseudomonas_E_yamanorum_MAG_02__testmultiplegenomes.RAST.CDS.101, Pseudomonas_E_yamanorum_MAG_02__testmultiplegenomes.RAST.CDS.2392, Pseudomonas_E_yamanorum_MAG_02__testmultiplegenomes.RAST.CDS.3308, Pseudomonas_E_yamanorum_MAG_02__testmultiplegenomes.RAST.CDS.916, Pseudomonas_E_yamanorum_MAG_02__testmultiplegenomes.RAST.CDS.98, Pseudomonas_E_yamanorum_MAG_02__testmultiplegenomes.RAST.CDS.4796, Pseudomonas_E_yamanorum_MAG_02__testmultiplegenomes.RAST.CDS.1587, Pseudomonas_E_yamanorum_MAG_02__testmultiplegenomes.RAST.CDS.2018, Pseudomonas_E_yamanorum_MAG_02__testmultiplegenomes.RAST.CDS.2179, Pseudomonas_E_yamanorum_MAG_02__testmultiplegenomes.RAST.CDS.3425, Pseudomonas_E_yamanorum_MAG_02__testmultiplegenomes.RAST.CDS.669, Pseudomonas_E_yamanorum_MAG_02__testmultiplegenomes.RAST.CDS.173, Pseudomonas_E_yamanorum_MAG_02__testmultiplegenomes.RAST.CDS.738, Pseudomonas_E_yamanorum_MAG_02__testmultiplegenomes.RAST.CDS.1840, Pseudomonas_E_yamanorum_MAG_02__testmultiplegenomes.RAST.CDS.2747, Pseudomonas_E_yamanorum_MAG_02__testmultiplegenomes.RAST.CDS.1327, Pseudomonas_E_yamanorum_MAG_02__testmultiplegenomes.RAST.CDS.1377, Pseudomonas_E_yamanorum_MAG_02__testmultiplegenomes.RAST.CDS.1756, Pseudomonas_E_yamanorum_MAG_02__testmultiplegenomes.RAST.CDS.3205, Pseudomonas_E_yamanorum_MAG_02__testmultiplegenomes.RAST.CDS.4560, Pseudomonas_E_yamanorum_MAG_02__testmultiplegenomes.RAST.CDS.1350, Pseudomonas_E_yamanorum_MAG_02__testmultiplegenomes.RAST.CDS.1956, Pseudomonas_E_yamanorum_MAG_02__testmultiplegenomes.RAST.CDS.2807, Pseudomonas_E_yamanorum_MAG_02__testmultiplegenomes.RAST.CDS.2465, Pseudomonas_E_yamanorum_MAG_02__testmultiplegenomes.RAST.CDS.521, Pseudomonas_E_yamanorum_MAG_02__testmultiplegenomes.RAST.CDS.4510, Pseudomonas_E_yamanorum_MAG_02__testmultiplegenomes.RAST.CDS.1575, Pseudomonas_E_yamanorum_MAG_02__testmultiplegenomes.RAST.CDS.304